Phenylalanine, tyrosine and tryptophan biosynthesis in Meiothermus taiwanensis
Subsystem of 172827.0 (lanl/friendlyNets), a genome-scale metabolic model of Meiothermus taiwanensis. It holds 18 reactions and 17 genes.
The model file names no subsystems; reactions are grouped by the subsystem or pathway that their identifiers have in BiGG, VMH, KEGG or MetaCyc, so a group may be only a fragment of its pathway.

1. Shikimate:NADP+ 3-oxidoreductase (rxn01740_c0), EC 1.1.1.25, 1.1.1.282
   Shikimate + NADP <-> 3-Dehydroshikimate + NADPH + H+  (cytosol)
   Genes: WP_027887619.1

2. Phosphoenolpyruvate:D-erythrose-4-phosphate C-(1-carboxyvinyl)transferase (phosphate hydrolysing, 2-carboxy-2-oxoethyl-forming) (rxn01332_c0), EC 2.5.1.54, 4.1.2.15
   H2O + Phosphoenolpyruvate + D-Erythrose4-phosphate -> Phosphate + DAHP  (cytosol)
   Genes: WP_027888920.1 or WP_027887170.1

3. 2-Dehydro-3-deoxy-D-arabino-heptonate 7-phosphate phosphate-lyase (cyclyzing) (rxn02212_c0), EC 4.2.3.4
   DAHP -> 5-Dehydroquinate + Phosphate  (cytosol)
   Genes: WP_027887061.1

4. 3-Dehydroquinate hydro-lyase (rxn02213_c0), EC 4.2.1.10
   5-Dehydroquinate -> H2O + 3-Dehydroshikimate  (cytosol)
   Genes: WP_027887567.1

5. ATP:shikimate 3-phosphotransferase (rxn01739_c0), EC 2.7.1.71
   ATP + Shikimate -> ADP + H+ + 3-phosphoshikimate  (cytosol)

6. Phosphoenolpyruvate:3-phosphoshikimate 5-O-(1-carboxyvinyl)-transferase (rxn02476_c0), EC 2.5.1.19
   3-phosphoshikimate + Phosphoenolpyruvate <-> Phosphate + 5-O--1-Carboxyvinyl-3-phosphoshikimate  (cytosol)
   Genes: WP_063843346.1

7. 5-O-(1-Carboxyvinyl)-3-phosphoshikimate phosphate-lyase (chorismate-forming) (rxn01255_c0), EC 4.2.3.5
   5-O--1-Carboxyvinyl-3-phosphoshikimate -> Phosphate + Chorismate  (cytosol)
   Genes: WP_027887063.1

8. Chorismate pyruvate-lyase (amino-accepting) (rxn00727_c0), EC 4.1.3.27
   Chorismate + L-Glutamine -> Anthranilate + Pyruvate + L-Glutamate + H+  (cytosol)
   Genes: WP_027886624.1 and WP_027886622.1

9. N-(5-Phospho-D-ribosyl)anthranilate:pyrophosphate phosphoribosyl-transferase (rxn00791_c0), EC 2.4.2.18
   Anthranilate + PRPP -> PPi + H+ + N-5-phosphoribosyl-anthranilate  (cytosol)
   Genes: WP_027886619.1

10. N-(5-Phospho-beta-D-ribosyl)anthranilate ketol-isomerase (rxn02508_c0), EC 5.3.1.24
   N-5-phosphoribosyl-anthranilate <-> 1-(2-carboxyphenylamino)-1-deoxyribulose 5-phosphate  (cytosol)
   Genes: WP_027886417.1

11. 1-(2-Carboxyphenylamino)-1-deoxy-D-ribulose-5-phosphate carboxy-lyase(cyclizing) (rxn02507_c0), EC 4.1.1.48
   H+ + 1-(2-carboxyphenylamino)-1-deoxyribulose 5-phosphate -> H2O + CO2 + Indoleglycerol phosphate  (cytosol)
   Genes: WP_027888756.1

12. (1S,2R)-1-C-(indol-3-yl)glycerol 3-phosphate D-glyceraldehyde-3-phosphate-lyase (rxn01682_c0), EC 4.1.2.8, 4.2.1.20
   Indoleglycerol phosphate <-> Glyceraldehyde3-phosphate + indol  (cytosol)
   Genes: WP_027886815.1 and WP_027886816.1

13. L-serine hydro-lyase (adding indole; L-tryptophan-forming) (rxn00474_c0), EC 4.2.1.122, 4.2.1.20
   L-Serine + indol -> H2O + L-Tryptophan  (cytosol)
   Genes: WP_027886815.1 and WP_027886816.1

14. Chorismate pyruvatemutase (rxn01256_c0), EC 5.4.99.5
   Chorismate -> Prephenate  (cytosol)
   Genes: WP_013013632.1 or WP_027886623.1 or WP_027888920.1

15. Prephenate:NAD+ oxidoreductase(decarboxylating) (rxn01268_c0), EC 1.3.1.12
   Prephenate + NAD -> p-hydroxyphenylpyruvate + NADH + CO2  (cytosol)
   Genes: WP_027887169.1 or WP_063843346.1

16. Prephenate:NADP+ oxidoreductase(decarboxylating) (rxn01269_c0), EC 1.3.1.13
   NADP + Prephenate -> NADPH + CO2 + p-hydroxyphenylpyruvate  (cytosol)
   Genes: WP_027887169.1

17. prephenate hydro-lyase (decarboxylating; phenylpyruvate-forming) (rxn01000_c0), EC 4.2.1.51, 4.2.1.91
   H+ + Prephenate -> H2O + CO2 + Phenylpyruvate  (cytosol)
   Genes: WP_027886623.1 or WP_027888920.1

18. chorismate pyruvate-lyase (amino-accepting; anthranilate-forming) (rxn00726_c0), EC 4.1.3.27
   NH3 + Chorismate -> H2O + Pyruvate + H+ + Anthranilate  (cytosol)
   Genes: WP_027886624.1 and WP_027886622.1